One subsystem of AGORA2 Streptococcus pneumoniae GA47562, a genome-scale metabolic model of Streptococcus pneumoniae GA47562, version 2.01: 11 reactions and 9 genes.

reaction | equation | compartment | EC | gene rule | PMID
adenylsuccinate lyase | N6-(1,2-Dicarboxyethyl)-AMP ⇌ AMP + Fumarate | cytosol | 4.3.2.2 | CN18_RS03310 | -
adenylosuccinate lyase | (S)-2-[5-Amino-1-(5-phospho-D-ribosyl)imidazole-4-carboxamido]succinate ⇌ 5-Amino-1-(5-Phospho-D-ribosyl)imidazole-4-carboxamide + Fumarate | cytosol | 4.3.2.2 | CN18_RS03310 | -
Phosphoribosylaminoimidazolecarboxamide Formyltransferase | 10-Formyltetrahydrofolate + 5-Amino-1-(5-Phospho-D-ribosyl)imidazole-4-carboxamide ⇌ 5-Formamido-1-(5-phospho-D-ribosyl)imidazole-4-carboxamide + 5,6,7,8-Tetrahydrofolate | cytosol | 2.1.2.3 | 760841.3.36_12.peg | -
IMP Cyclohydrolase | H2O + IMP ⇌ 5-Formamido-1-(5-phospho-D-ribosyl)imidazole-4-carboxamide | cytosol | 2.1.2.3, 3.5.4.10 | 760841.3.36_12.peg | -
Glutamine Phosphoribosyldiphosphate Amidotransferase | L-glutamine + H2O + 5-Phospho-alpha-D-ribose 1-diphosphate → L-glutamate + Diphosphate + 5-Phospho-beta-D-ribosylamine | cytosol | 2.4.2.14 | 760841.3.32.peg | -
phosphoribosylglycinamide synthetase | ATP + Glycine + 5-Phospho-beta-D-ribosylamine → ADP + N1-(5-Phospho-D-ribosyl)glycinamide + H+ + phosphate | cytosol | 6.3.4.13 | 760841.3.37.peg | -
phosphoribosylglycinamide formyltransferase, irreversible | 10-Formyltetrahydrofolate + N1-(5-Phospho-D-ribosyl)glycinamide → N2-Formyl-N1-(5-phospho-D-ribosyl)glycinamide + H+ + 5,6,7,8-Tetrahydrofolate | cytosol | 2.1.2.2 | 760841.3.34_3.peg | -
Phosphoribosylformylglycinamidine Synthase | ATP + N2-Formyl-N1-(5-phospho-D-ribosyl)glycinamide + L-glutamine + H2O → ADP + 2-(Formamido)-N1-(5-phospho-D-ribosyl)acetamidine + L-glutamate + H+ + phosphate | cytosol | 6.3.5.3 | 760841.3.31_5_6.peg or 760841.3.31_5_6.peg | -
phosphoribosylaminoimidazole synthase | ATP + 2-(Formamido)-N1-(5-phospho-D-ribosyl)acetamidine → ADP + 5-amino-1-(5-phospho-D-ribosyl)imidazole + 2 H+ + phosphate | cytosol | 6.3.3.1 | 760841.3.33_8.peg | -
Phosphoribosylaminoimidazole carboxylase | 5-amino-1-(5-phospho-D-ribosyl)imidazole + ATP + Bicarbonate → 5-amino-1-(5-phospho-D-ribosyl)imidazole-4-carboxylate + ADP + H+ + phosphate | cytosol | 4.1.1.21 | 760841.3.40_9.peg | -
phosphoribosylaminoimidazolesuccinocarboxamide synthase | 5-amino-1-(5-phospho-D-ribosyl)imidazole-4-carboxylate + L-aspartate + ATP → (S)-2-[5-Amino-1-(5-phospho-D-ribosyl)imidazole-4-carboxamido]succinate + ADP + H+ + phosphate | cytosol | 6.3.2.6 | 760841.3.30_10.peg | -

Genes: CN18_RS03310, 760841.3.36_12.peg, 760841.3.40_9.peg, 760841.3.34_3.peg, 760841.3.32.peg, 760841.3.37.peg, 760841.3.33_8.peg, 760841.3.30_10.peg, 760841.3.31_5_6.peg

Subsystem: Purine synthesis